# ABC transporters - Nocardia farcinica NCTC11134
KEGG pathway nfr02010
Organism: Nocardia farcinica NCTC11134 (Prokaryotes > Bacteria > Actinomycetota > Nocardia)
Projected from a reference pathway through KEGG orthologs, so not all of it need apply to this organism.
Class: Environmental Information Processing > Membrane transport

The ATP-binding cassette (ABC) transporters form one of the largest known protein families, and are widespread in bacteria, archaea, and eukaryotes. They couple ATP hydrolysis to active transport of a wide variety of substrates such as ions, sugars, lipids, sterols, peptides, proteins, and drugs. The structure of a prokaryotic ABC transporter usually consists of three components; typically two integral membrane proteins each having six transmembrane segments, two peripheral proteins that bind and hydrolyze ATP, and a periplasmic (or lipoprotein) substrate-binding protein. Many of the genes for the three components form operons as in fact observed in many bacterial and archaeal genomes. On the other hand, in a typical eukaryotic ABC transporter, the membrane spanning protein and the ATP-binding protein are fused, forming a multi-domain protein with the membrane-spanning domain (MSD) and the nucleotide-binding domain (NBD).

Interactions and regulation (reference wiring, genes placed by orthology)
- Sulfate/Thiosulfate is linked to the complex of cysA_3 + cysW_2 + cysW_3 (relation type not given).
- Orthophosphate is linked to the complex of pstB3 + pstA + pstC + pstS3/ERS450000_05735 [pstS] (relation type not given).
- Orthophosphoric monoester is linked to the complex of phnC + phnE + phnD (relation type not given).
- Lipopolysaccharide is linked to the complex of tagH + ERS450000_04019 [wzm] (relation type not given).
- Alkanesulfonate is linked to the complex of ssuB_5 group (ssuB_5, ssuB_4, ssuB_6, ssuB_2) + ssuC_4 group (ssuC_4, ssuC_3, ssuC_5, cmpB_1) + ssuA_3 group (ssuA_3, ssuA_4, ssuA_2, ssuA_5, ssuA_1) (relation type not given).
- Fe3+ is linked to the complex of potA_1 + cysW_1 + ERS450000_00035 [afuA]/ERS450000_01841 [afuA] (relation type not given).
- Molybdate is linked to the complex of potA_2 + modB + modA (relation type not given).
- L-Glutamate is linked to the complex of artM_1 + gltK + artQ + fliY_1 (relation type not given).
- Maltose/Maltodextrin is linked to ugpC_2 (relation type not given).
- Betaine/Choline/L-Proline is linked to the complex of proV/cysA_1 + yehY_1 group (yehY_1, yehW_1, yehY_2, yehW_2) + opuBC/opuCC/ERS450000_05222 [opuC] (relation type not given).
- Galactose oligosaccharide/Cyclomaltodextrin/Maltodextrin is linked to ugpC_2 (relation type not given).
- L-Valine/L-Leucine/L-Isoleucine is linked to the complex of livF_1/livF_2 + ERS450000_02239 [livM] + livH_1 + braC/ERS450000_00690 [livK] (relation type not given).
- Melibiose/Raffinose/Isomaltotriose is linked to ugpC_2 (relation type not given).
- Mannitol/D-Sorbitol is linked to ugpC_2 (relation type not given).
- D-Methionine is linked to the complex of metN + metP + metQ (relation type not given).
- Urea is linked to the complex of livF_3 + lptB_2 + ERS450000_04625 [urtC] + livH_2 + amiC_3/amiC_1/amiC_2 (relation type not given).
- Sucrose/Maltose/alpha,alpha-Trehalose is linked to ugpC_2 (relation type not given).
- alpha,alpha-Trehalose/Maltose is linked to the complex of ycjP_2 + ycjO + ERS450000_04313 [thuE] (relation type not given).
- Glutathione is linked to the complex of gsiA_3 + oppC + dppB + ERS450000_04074 [gsiB]/ERS450000_04073 [gsiB] (relation type not given).
- Cellobiose is linked to ugpC_2 (relation type not given).
- alpha-1,5-L-Arabinobiose/alpha-1,5-L-Arabinotriose/alpha-1,5-L-Arabinotetraose is linked to ugpC_2 (relation type not given).
- Chitobiose is linked to ugpC_2 (relation type not given).
- Phospholipid is linked to the complex of ERS450000_02090 [mlaF]/ERS450000_04782 [mlaF] + mlaE_1 group (mlaE_1, mlaE_2, mlaE_3, mlaE_4, mlaE_7, mlaE_8, mlaE_5, mlaE_6, mlaE_9, mlaE_10, mlaE_11, mlaE_12, mlaE_13, mlaE_14, ERS450000_01104 [mlaE]) + mlaD group (mlaD, ERS450000_01107 [mlaD], ERS450000_01108 [mlaD], ERS450000_02634 [mlaD], ERS450000_02635 [mlaD], ERS450000_03689 [mlaD], ERS450000_03690 [mlaD], ERS450000_03691 [mlaD], ERS450000_03692 [mlaD], ERS450000_03693 [mlaD], ERS450000_03694 [mlaD], ERS450000_01505 [mlaD], ERS450000_02993 [mlaD], ERS450000_02994 [mlaD], ERS450000_04231 [mlaD], ERS450000_04786 [mlaD], ERS450000_04787 [mlaD], ERS450000_04789 [mlaD], ERS450000_04790 [mlaD], ERS450000_04840 [mlaD], ERS450000_01106 [mlaD], ERS450000_01109 [mlaD], ERS450000_01110 [mlaD], ERS450000_01111 [mlaD], ERS450000_02631 [mlaD], ERS450000_02632 [mlaD], ERS450000_02633 [mlaD], ERS450000_04230 [mlaD], ERS450000_04232 [mlaD], ERS450000_04235 [mlaD], ERS450000_04785 [mlaD], ERS450000_04788 [mlaD], ERS450000_04839 [mlaD], ERS450000_04841 [mlaD], ERS450000_04842 [mlaD], ERS450000_04843 [mlaD], ERS450000_04844 [mlaD], ERS450000_02990 [mlaD], ERS450000_02992 [mlaD], ERS450000_04233 [mlaD], ERS450000_02991 [mlaD], ERS450000_02636 [mlaD], ERS450000_02995 [mlaD]) (relation type not given).
- Manganese is linked to the complex of yusV_2 + mntB_1 + ERS450000_01665 [mntC] (relation type not given).
- Coelichelin/Fe-enterobactin is linked to the complex of yhfQ + yfiZ + yusV_1 + fepG (relation type not given).
- D-Glucose/D-Mannose is linked to ugpC_2 (relation type not given).
- Biotin is linked to ecfT (relation type not given).
- sn-Glycerol 3-phosphate is linked to the complex of ugpC_1 + ycjP_1 + ugpA + ERS450000_01063 [ugpB] (relation type not given).

Genes
- sbp (ERS450000_02710): Sulfate-binding protein precursor [K23163]
- cysW_3 (ERS450000_02709): Sulfate transport system permease protein CysW [K02046]
- cysW_2 (ERS450000_02708): Sulfate transport system permease protein CysW [K02047]
- cysA_3 (ERS450000_02707): Sulfate/thiosulfate import ATP-binding protein CysA [K02045; EC 7.3.2.3]
- ssuA_3 (ERS450000_02954): Putative aliphatic sulfonates-binding protein precursor [K15553]
- ssuA_4 (ERS450000_02961): Putative aliphatic sulfonates-binding protein precursor [K15553]
- ssuA_2 (ERS450000_02287): Putative aliphatic sulfonates-binding protein precursor [K15553]
- ssuA_5 (ERS450000_05572): Putative aliphatic sulfonates-binding protein precursor [K15553]
- ssuA_1 (ERS450000_01655): Putative aliphatic sulfonates-binding protein precursor [K15553]
- ssuC_4 (ERS450000_02960): Putative aliphatic sulfonates transport permease protein ssuC [K15554]
- ssuC_3 (ERS450000_02286): Putative aliphatic sulfonates transport permease protein ssuC [K15554]
- ssuC_5 (ERS450000_05576): Putative aliphatic sulfonates transport permease protein ssuC [K15554]
- cmpB_1 (ERS450000_01656): Bicarbonate transport system permease protein CmpB [K15554]
- ssuB_5 (ERS450000_02959): Aliphatic sulfonates import ATP-binding protein SsuB [K15555; EC 7.6.2.14]
- ssuB_4 (ERS450000_02285): Aliphatic sulfonates import ATP-binding protein SsuB [K15555; EC 7.6.2.14]
- ssuB_6 (ERS450000_05575): Aliphatic sulfonates import ATP-binding protein SsuB [K15555; EC 7.6.2.14]
- ssuB_2 (ERS450000_01657): Aliphatic sulfonates import ATP-binding protein SsuB [K15555; EC 7.6.2.14]
- modA (ERS450000_05587): Molybdate-binding periplasmic protein precursor [K02020]
- modB (ERS450000_05586): Molybdenum transport system permease protein modB [K02018]
- potA_2 (ERS450000_05585): Spermidine/putrescine import ATP-binding protein PotA [K02017; EC 7.3.2.5]
- ERS450000_00035: ABC-type uncharacterized transport system%2C periplasmic component [K02012]
- ERS450000_01841: ABC-type thiamine transport system%2C periplasmic component [K02012]
- cysW_1 (ERS450000_01838): Sulfate transport system permease protein CysW [K02011]
- potA_1 (ERS450000_01839): Spermidine/putrescine import ATP-binding protein PotA [K02010; EC 7.2.2.7]
- opuBC (ERS450000_00826): Choline-binding protein precursor [K05845]
- ERS450000_05222: Substrate binding domain of ABC-type glycine betaine transport system [K05845]
- opuCC (ERS450000_00986): Osmoprotectant-binding protein [K05845]
- yehY_1 (ERS450000_00823): Putative osmoprotectant uptake system permease protein yehY [K05846]
- yehW_1 (ERS450000_00825): Putative osmoprotectant uptake system permease protein yehW [K05846]
- yehY_2 (ERS450000_00983): Putative osmoprotectant uptake system permease protein yehY [K05846]
- yehW_2 (ERS450000_00985): Putative osmoprotectant uptake system permease protein yehW [K05846]
- proV (ERS450000_00824): Glycine betaine/L-proline transport ATP-binding protein ProV [K05847; EC 7.6.2.9]
- cysA_1 (ERS450000_00984): Sulfate/thiosulfate import ATP-binding protein CysA [K05847; EC 7.6.2.9]
- ugpC_2 (ERS450000_04319): sn-glycerol-3-phosphate import ATP-binding protein UgpC [K10112; EC 7.5.2.-]
- ERS450000_04313: Probable ABC transporter-binding protein DR_1438 precursor [K10236]
- ycjO (ERS450000_04312): Inner membrane ABC transporter permease protein ycjO [K10237]
- ycjP_2 (ERS450000_04311): Inner membrane ABC transporter permease protein ycjP [K10238]
- ERS450000_01107: virulence factor Mce family protein [K02067]
- ERS450000_01108: virulence factor Mce family protein [K02067]
- ERS450000_02634: virulence factor Mce family protein [K02067]
- ERS450000_02635: virulence factor Mce family protein [K02067]
- ERS450000_03689: virulence factor Mce family protein [K02067]
- ERS450000_03690: virulence factor Mce family protein [K02067]
- ERS450000_03691: virulence factor Mce family protein [K02067]
- ERS450000_03692: virulence factor Mce family protein [K02067]
- ERS450000_03693: virulence factor Mce family protein [K02067]
- ERS450000_03694: virulence factor Mce family protein [K02067]
- ERS450000_01505: virulence factor Mce family protein [K02067]
- ERS450000_02993: virulence factor Mce family protein [K02067]
- ERS450000_02994: virulence factor Mce family protein [K02067]
- ERS450000_04231: virulence factor Mce family protein [K02067]
- ERS450000_04786: virulence factor Mce family protein [K02067]
- ERS450000_04787: virulence factor Mce family protein [K02067]
- ERS450000_04789: virulence factor Mce family protein [K02067]
- ERS450000_04790: virulence factor Mce family protein [K02067]
- ERS450000_04840: virulence factor Mce family protein [K02067]
- ERS450000_01106: Uncharacterised protein [K02067]
- ERS450000_01109: virulence factor Mce family protein [K02067]
- ERS450000_01110: virulence factor Mce family protein [K02067]
- ERS450000_01111: virulence factor Mce family protein [K02067]
- ERS450000_02631: virulence factor Mce family protein [K02067]
- ERS450000_02632: virulence factor Mce family protein [K02067]
- ERS450000_02633: virulence factor Mce family protein [K02067]
- ERS450000_04230: virulence factor Mce family protein [K02067]
- ERS450000_04232: virulence factor Mce family protein [K02067]
- mlaD (ERS450000_04234): Probable phospholipid ABC transporter-binding protein mlaD [K02067]
- ERS450000_04235: virulence factor Mce family protein [K02067]
- ERS450000_04785: virulence factor Mce family protein [K02067]
- ERS450000_04788: virulence factor Mce family protein [K02067]
- ERS450000_04839: virulence factor Mce family protein [K02067]
- ERS450000_04841: virulence factor Mce family protein [K02067]
- ERS450000_04842: virulence factor Mce family protein [K02067]
- ERS450000_04843: virulence factor Mce family protein [K02067]
- ERS450000_04844: virulence factor Mce family protein [K02067]
- ERS450000_02990: virulence factor Mce family protein [K02067]
- ERS450000_02992: virulence factor Mce family protein [K02067]
- ERS450000_04233: virulence factor Mce family protein [K02067]
- ERS450000_02991: virulence factor Mce family protein [K02067]
- ERS450000_02636: virulence factor Mce family protein [K02067]
- ERS450000_02995: virulence factor Mce family protein [K02067]
- mlaE_1 (ERS450000_01103): Probable phospholipid ABC transporter permease protein mlaE [K02066]
- ERS450000_01104: Domain of uncharacterised function DUF140 [K02066]
- mlaE_2 (ERS450000_01105): Probable phospholipid ABC transporter permease protein mlaE [K02066]
- mlaE_3 (ERS450000_02637): Probable phospholipid ABC transporter permease protein mlaE [K02066]
- mlaE_4 (ERS450000_02638): Probable phospholipid ABC transporter permease protein mlaE [K02066]
- mlaE_7 (ERS450000_03695): Probable phospholipid ABC transporter permease protein mlaE [K02066]
- mlaE_8 (ERS450000_03696): Probable phospholipid ABC transporter permease protein mlaE [K02066]
- mlaE_5 (ERS450000_02996): Probable phospholipid ABC transporter permease protein mlaE [K02066]
- mlaE_6 (ERS450000_02997): Probable phospholipid ABC transporter permease protein mlaE [K02066]
- mlaE_9 (ERS450000_04228): Probable phospholipid ABC transporter permease protein mlaE [K02066]
- mlaE_10 (ERS450000_04229): Probable phospholipid ABC transporter permease protein mlaE [K02066]
- mlaE_11 (ERS450000_04783): Probable phospholipid ABC transporter permease protein mlaE [K02066]
- mlaE_12 (ERS450000_04784): Probable phospholipid ABC transporter permease protein mlaE [K02066]
- mlaE_13 (ERS450000_04837): Probable phospholipid ABC transporter permease protein mlaE [K02066]
- mlaE_14 (ERS450000_04838): Probable phospholipid ABC transporter permease protein mlaE [K02066]
- ERS450000_02090: Uncharacterized ABC transporter ATP-binding protein HI_1087 [K02065]
- ERS450000_04782: Uncharacterized ABC transporter ATP-binding protein HI_1087 [K02065]
- ERS450000_01063: glycerol-3-phosphate transporter periplasmic binding protein [K05813]
- ugpA (ERS450000_01061): sn-glycerol-3-phosphate transport system permease protein ugpA [K05814]
- ycjP_1 (ERS450000_01060): Inner membrane ABC transporter permease protein ycjP [K05815]
- ugpC_1 (ERS450000_01064): sn-glycerol-3-phosphate import ATP-binding protein UgpC [K05816; EC 7.6.2.10]
- pstS3 (ERS450000_03620): Antigen Ag88 [K02040]
- ERS450000_05735: phosphate binding protein [K02040]
- pstC (ERS450000_03619): Phosphate transport system permease protein pstC [K02037]
- pstA (ERS450000_03618): Phosphate transport system permease protein pstA [K02038]
- pstB3 (ERS450000_03617): Phosphate import ATP-binding protein PstB 3 [K02036; EC 7.3.2.1]
- phnD (ERS450000_00519): Phosphate-import protein phnD precursor [K02044]
- phnE (ERS450000_00521): Phosphate-import permease protein phnE [K02042]
- phnC (ERS450000_00520): Phosphate-import ATP-binding protein PhnC [K02041; EC 7.3.2.2]
- fliY_1 (ERS450000_00061): Sulfate starvation-induced protein 7 [K10005]
- artQ (ERS450000_00060): Arginine transport system permease protein ArtQ [K10006]
- gltK (ERS450000_00059): Glutamate/aspartate transport system permease protein gltK [K10007]
- artM_1 (ERS450000_00062): Arginine transport ATP-binding protein ArtM [K10008; EC 7.4.2.1]
- ERS450000_00690: Uncharacterised protein [K01999]
- braC (ERS450000_02241): Leucine-%2C isoleucine-%2C valine-%2C threonine-%2C and alanine-binding protein precursor [K01999]
- livH_1 (ERS450000_02240): LIV-I protein H [K01997]
- ERS450000_02239: leucine/isoleucine/valine transporter permease subunit [K01998]
- livF_1 (ERS450000_00692): LIV-I protein F [K01996]
- livF_2 (ERS450000_02238): LIV-I protein F [K01996]
- metQ (ERS450000_05511): D-methionine-binding lipoprotein metQ precursor [K02073]
- metP (ERS450000_05509): Methionine import system permease protein MetP [K02072]
- metN (ERS450000_05510): Methionine import ATP-binding protein MetN [K02071]
- amiC_3 (ERS450000_04627): Aliphatic amidase expression-regulating protein [K11959]
- amiC_1 (ERS450000_03363): Aliphatic amidase expression-regulating protein [K11959]
- amiC_2 (ERS450000_03654): Aliphatic amidase expression-regulating protein [K11959]
- livH_2 (ERS450000_04626): LIV-I protein H [K11960]
- ERS450000_04625: leucine/isoleucine/valine transporter permease subunit [K11961]
- lptB_2 (ERS450000_04624): Lipopolysaccharide export system ATP-binding protein LptB [K11962]
- livF_3 (ERS450000_04623): LIV-I protein F [K11963]
- ERS450000_04074: Probable monoacyl phosphatidylinositol tetramannoside-binding protein LpqW precursor [K13889]
- ERS450000_04073: Probable monoacyl phosphatidylinositol tetramannoside-binding protein LpqW precursor [K13889]
- dppB (ERS450000_04070): Dipeptide transport system permease protein dppB [K13890]
- oppC (ERS450000_04071): Oligopeptide transport system permease protein oppC [K13891]
- gsiA_3 (ERS450000_04072): Glutathione import ATP-binding protein GsiA [K13892]
- yhfQ (ERS450000_03347): Putative ABC transporter substrate-binding lipoprotein yhfQ precursor [K25286]
- yfiZ (ERS450000_01574): Probable siderophore transport system permease protein yfiZ precursor [K23186]
- fepG (ERS450000_01575): Ferric enterobactin transport system permease protein fepG [K23187]
- yusV_1 (ERS450000_01576): Probable siderophore transport system ATP-binding protein YusV [K23188; EC 7.2.2.17, 7.2.2.-]
- ERS450000_01665: Uncharacterized periplasmic iron-binding protein HI_0362 precursor [K11601]
- mntB_1 (ERS450000_01663): Manganese transport system membrane protein mntB [K11602]
- yusV_2 (ERS450000_01664): Probable siderophore transport system ATP-binding protein YusV [K11603; EC 7.2.2.5]
- ecfT (ERS450000_03430): Energy-coupling factor transporter transmembrane protein EcfT [K16785]
- ERS450000_04019: ABC-2 type transporter [K09690]
- tagH (ERS450000_04020): Teichoic acids export ATP-binding protein TagH [K09691; EC 7.5.2.14]
- ftsX (ERS450000_05448): Cell division protein FtsX [K09811]
- ftsE (ERS450000_05447): Cell division ATP-binding protein FtsE [K09812]
- irtA_1 (ERS450000_00755): Iron import ATP-binding/permease protein IrtA [K14698; EC 7.-.-.-]
- irtA_2 (ERS450000_00931): Iron import ATP-binding/permease protein IrtA [K14698; EC 7.-.-.-]
- irtA_3 (ERS450000_01290): Iron import ATP-binding/permease protein IrtA [K14698; EC 7.-.-.-]
- irtA_5 (ERS450000_03366): Iron import ATP-binding/permease protein IrtA [K14698; EC 7.-.-.-]
- msbA (ERS450000_00756): Lipid A export ATP-binding/permease protein MsbA [K14699; EC 7.-.-.-]
- irtB_1 (ERS450000_00930): Iron import ATP-binding/permease protein IrtB [K14699; EC 7.-.-.-]
- irtB_2 (ERS450000_01289): Iron import ATP-binding/permease protein IrtB [K14699; EC 7.-.-.-]
- irtB_3 (ERS450000_03365): Iron import ATP-binding/permease protein IrtB [K14699; EC 7.-.-.-]
- ERS450000_03984: Putative multidrug export ATP-binding/permease protein SAV1866 [K18887]
- yheH (ERS450000_03983): Probable multidrug resistance ABC transporter ATP-binding/permease protein YheH [K18888]
- ERS450000_03631: Probable ABC transporter ATP-binding protein HI_0664 [K16012]
- cydD (ERS450000_03632): ATP-binding/permease protein CydD [K16013]
- ERS450000_01604: Uncharacterized ABC transporter ATP-binding protein HI_1252 [K18230]
- yheS_1 (ERS450000_00510): Uncharacterized ABC transporter ATP-binding protein YheS [K18230]
- yojI (ERS450000_04980): ABC transporter ATP-binding protein YojI [K06160]
- yddA (ERS450000_03346): CDS102 [K02471]

Compounds on the reference map, across all species
Orthophosphate; L-Glutamate; D-Glucose; Heme; Manganese; Glycine; Zinc cation; L-Alanine; L-Lysine; L-Aspartate; Glutathione; Sulfate; L-Arginine; L-Glutamine; L-Serine; Copper; L-Ornithine; L-Phenylalanine; Urea; Nitrite; Sucrose; sn-Glycerol 3-phosphate; D-Fructose; Oligopeptide; Dipeptide; Choline; Glycerol; Biotin; D-Ribose; L-Leucine; Putrescine; L-Histidine; myo-Inositol; N-Acetyl-D-glucosamine; L-Proline; L-Amino acid; D-Mannose; Cobalt ion; D-Xylose; L-Valine; Cellobiose; L-Threonine; Maltose; Adenosine; Lactose; Nitrate; Taurine; Riboflavin; L-Arabinose; HCO3-; Nickel; Inosine; Uridine; Spermidine; Thiosulfate; Deoxyguanosine; D-Galacturonate; Lipopolysaccharide; Thiamine; Xylitol; Guanosine; Mannitol; L-Isoleucine; 5-Aminolevulinate; Pectate; Cytidine; Carnitine; L-Cystine; Raffinose; Erythritol; Deoxyuridine; Deoxyadenosine; Betaine; D-Sorbitol; D-Methionine; Phospholipid; Deoxycytidine; Choline sulfate; Cyclomaltodextrin; alpha,alpha-Trehalose; Orthophosphoric monoester; Hydroxyproline; Inositol 1-phosphate; 4-Trimethylammoniobutanoate; 4-Amino-5-hydroxymethyl-2-methylpyrimidine; Sodium cation; Cyanate; D-Allose; Phthalate; Xylobiose; Bacitracin; Chitobiose; Nopaline; D-Rhamnose; Xanthosine; Lipoprotein; Maltotriose; Maltodextrin; Oleandomycin; Isomaltotriose; Digalacturonate; 2-Aminoethylphosphonate; Galactose oligosaccharide; Methyl beta-D-galactoside; (E)-4-(Trimethylammonio)but-2-enoate; Octopine; Ciprofloxacin; Melibiose; Deoxyinosine; Vitamin B12; Fe(III)hydroxamate; Fe(III)dicitrate; Fe-enterobactin; Molybdate; Norfloxacin; Capsular polysaccharide; Lipo-oligosaccharide; Teichoic acid; Hemine; Sparfloxacin; Moxifloxacin; Polymyxin B; Colistin sulfate; Fe2+; Fe3+; Alkanesulfonate; Coelichelin; AI-2; Mannopine; Nickel(2+); N-Formyl-4-amino-5-aminomethyl-2-methylpyrimidine; alpha-1,5-L-Arabinobiose; alpha-1,5-L-Arabinotriose; alpha-1,5-L-Arabinotetraose; Aldotetraouronic acid; Tungstate; D-Galactofuranose; S-Methyl-L-cysteine; Maltotetraose
